One subsystem of SRR9222112.asm1 (Gibbons-Lab/2021_microbiome_course_data), a genome-scale metabolic model of an organism or community that the file does not name: 182 reactions and 162 genes (part 1 of 2).
The model file names no subsystems; reactions are grouped by the subsystem or pathway that their identifiers have in BiGG, VMH, KEGG or MetaCyc, so a group may be only a fragment of its pathway.

- 2 Hydroxymethyl phenol [extracellular space] + H+ [extracellular space] <=> 2 Hydroxymethyl phenol [cytosol] + H+ [cytosol]. 2  hydroxymethyl phenol transport inout via proton symport, no gene assigned.
- 2-Oxobutanoate [extracellular space] <=> 2-Oxobutanoate [cytosol]. 2-Oxobutanoate transport (transport mechanism unknown - evidence from biolog data), no gene assigned.
- 2-Phosphoglycolate [extracellular space] + H+ [extracellular space] <=> 2-Phosphoglycolate [cytosol] + H+ [cytosol]. 2 Phosphoglycolate transport inout via proton symport, no gene assigned.
- 3 CMP [extracellular space] + H+ [extracellular space] => 3 CMP [cytosol] + H+ [cytosol]. 3  CMP transport in via proton symport, no gene assigned.
- 3 methylbutanoic acid [cytosol] + H+ [cytosol] <=> 3 methylbutanoic acid [extracellular space] + H+ [extracellular space]. 3 methylbutanoic acid transport H symport, no gene assigned.
- 3 UMP [extracellular space] + H+ [extracellular space] => 3 UMP [cytosol] + H+ [cytosol]. 3  UMP transport in via proton symport, no gene assigned.
- 4-Hydroxy-benzyl alcohol [extracellular space] <=> 4-Hydroxy-benzyl alcohol [cytosol]. MNXR68734, no gene assigned.
- Trans 4 Hydroxy L proline [extracellular space] <=> Trans 4 Hydroxy L proline [cytosol]. Trans-4-Hydroxy-L-proline transport (transport mechanism unknown - evidence from biolog data), no gene assigned.
- N-Acetyl-D-glucosamine [extracellular space] + Phosphoenolpyruvate [cytosol] => N-Acetyl-D-glucosamine 6-phosphate [cytosol] + Pyruvate [cytosol]. N-Acetyl-D-glucosamine transport via PEP:Pyr PTS, encoded by k79_30_77 or (k79_109_74 and k79_109_75) or (k79_109_74 and k79_109_75 and k79_122_94) or (k79_109_74 and k79_109_75 and k79_109_77 and k79_122_94).
- D-Galactose [extracellular space] + Phosphoenolpyruvate [cytosol] <=> D-Galactose 6-phosphate [cytosol] + Pyruvate [cytosol]. Galactose transport via PTS, encoded by k79_109_74 and k79_109_75 and k79_135_2.
- Lactose [extracellular space] + Phosphoenolpyruvate [cytosol] <=> Lactose-6-phosphate [cytosol] + Pyruvate [cytosol]. Lactose transport via PEP:Pyr PTS, encoded by k79_135_2.
- Adenosine [extracellular space] + H+ [extracellular space] => Adenosine [cytosol] + H+ [cytosol]. Adenosine transport in via proton symport, encoded by k79_122_58.
- L-Alanine [extracellular space] + ATP [cytosol] + H2O [cytosol] => ADP [cytosol] + L-Alanine [cytosol] + H+ [cytosol] + Phosphate [cytosol]. L-alanine transport via ABC system, encoded by k79_122_35 or k79_153_10 or k79_54_9 or k79_8_6 or (k79_120_26 and k79_124_33).
- Arbutin [extracellular space] + Phosphoenolpyruvate [cytosol] => Arbutin 6-phosphate [cytosol] + Pyruvate [cytosol]. Arbutin transport via PEPPyr PTS, encoded by (k79_109_74 and k79_109_75) or (k79_109_74 and k79_109_76) or (k79_109_74 and k79_109_75 and k79_30_77).
- L-Arabinose [extracellular space] + ATP [cytosol] + H2O [cytosol] => ADP [cytosol] + L-Arabinose [cytosol] + H+ [cytosol] + Phosphate [cytosol]. L-arabinose transport via ABC system (EC 3.6.3.17), encoded by k79_125_33 and k79_134_87.
- L-Arabinose [extracellular space] + H+ [extracellular space] => L-Arabinose [cytosol] + H+ [cytosol]. L-arabinose transport via proton symport, encoded by k79_125_38 or k79_30_131.
- L-Ascorbate [extracellular space] + Phosphoenolpyruvate [cytosol] => L-ascorbate-6-phosphate [cytosol] + Pyruvate [cytosol]. L-ascorbate transport via PEP:Pyr PTS, encoded by k79_109_74 and k79_109_75.
- L-Aspartate [extracellular space] + ATP [cytosol] + H2O [cytosol] => ADP [cytosol] + L-Aspartate [cytosol] + H+ [cytosol] + Phosphate [cytosol]. L-aspartate transport via ABC system (EC 3.6.3.21), encoded by k79_122_35 or k79_153_10 or k79_54_9 or k79_8_6 or (k79_8_5 and k79_8_6) or (k79_150_20 and k79_153_11 and k79_61_77).
- L-Aspartate [extracellular space] + H+ [extracellular space] => L-Aspartate [cytosol] + H+ [cytosol]. L aspartate reversible transport via proton symport, encoded by k79_119_55 or k79_32_107.
- ATP [cytosol] + Biotin [extracellular space] + H2O [cytosol] => ADP [cytosol] + Biotin [cytosol] + H+ [cytosol] + Phosphate [cytosol]. Biotin ABC transporter, encoded by k79_75_57 and k79_84_58 and k79_84_59 and k79_84_60.
- ATP [cytosol] + Calcium [cytosol] + H2O [cytosol] => ADP [cytosol] + Calcium [extracellular space] + H+ [cytosol] + Phosphate [cytosol]. Calcium efflux  via ABC system (EC 3.6.3.8), encoded by k79_134_90 or k79_152_119.
- Calcium [cytosol] + H+ [extracellular space] => Calcium [extracellular space] + H+ [cytosol]. Calcium transport inout via proton antiporter, encoded by k79_119_40.
- ATP [cytosol] + Cadmium [cytosol] + H2O [cytosol] => ADP [cytosol] + Cadmium [extracellular space] + H+ [cytosol] + Phosphate [cytosol]. Cadmium transport out via ABC system (EC 3.6.3.3, 3.6.3.46), encoded by k79_30_107 or k79_30_91.
- ATP [cytosol] + Cellobiose [extracellular space] + H2O [cytosol] => ADP [cytosol] + Cellobiose [cytosol] + H+ [cytosol] + Phosphate [cytosol]. Cellobiose transport via ATP transporter, encoded by k79_109_19.
- ATP [cytosol] + Choline sulfate [extracellular space] + H2O [cytosol] => ADP [cytosol] + Choline sulfate [cytosol] + H+ [cytosol] + Phosphate [cytosol]. Choline sulfate transport in via ABC system, encoded by k79_17_23 or k79_30_134.
- CoA [extracellular space] <=> CoA [cytosol]. COAt, no gene assigned.
- ATP [cytosol] + L-Carnitine [extracellular space] + H2O [cytosol] => ADP [cytosol] + L-Carnitine [cytosol] + H+ [cytosol] + Phosphate [cytosol]. L-carnitine transport via ABC system, encoded by k79_17_23 or k79_30_134.
- ATP [cytosol] + L-Cysteine [extracellular space] + H2O [cytosol] => ADP [cytosol] + L-Cysteine [cytosol] + H+ [cytosol] + Phosphate [cytosol]. L-cysteine transport via ABC system (EC 3.6.3.21), encoded by k79_122_35 or k79_153_10 or k79_54_9 or k79_8_6 or (k79_153_10 and k79_54_9).
- Cytidine [extracellular space] + H+ [extracellular space] => Cytidine [cytosol] + H+ [cytosol]. Cytidine transport in via proton symport, encoded by k79_122_58.
- Chloride [extracellular space] <=> Chloride [cytosol]. Major Facilitator(MFS) TCDB:2.A.1.14.6, encoded by k79_99_47.
- D-Alanine [extracellular space] + H+ [extracellular space] => D-Alanine [cytosol] + H+ [cytosol]. D-alanine transport via proton symport, encoded by k79_134_108 or k79_142_1.
- Dodecanoate (n-C12:0) [periplasm] + H+ [periplasm] => Dodecanoate (n-C12:0) [cytosol] + H+ [cytosol]. Dodecanoate transport via proton symport, no gene assigned.
- Dextrin [extracellular space] + H+ [extracellular space] => Dextrin [cytosol] + H+ [cytosol]. Dextrin transport in via proton symport, no gene assigned.
- Diacetyl [cytosol] <=> Diacetyl [extracellular space]. Diacetyl diffusion, no gene assigned.
- Ala L asp L [extracellular space] + ATP [cytosol] + H2O [cytosol] => ADP [cytosol] + Ala L asp L [cytosol] + H+ [cytosol] + Phosphate [cytosol]. Dipeptide transport via ABC system  ala asp, encoded by k79_106_9 and k79_84_41 and k79_84_42 and k79_84_43.
- ATP [cytosol] + Gly glu L [extracellular space] + H2O [cytosol] => ADP [cytosol] + Gly glu L [cytosol] + H+ [cytosol] + Phosphate [cytosol]. Dipeptide transport via ABC system  gly glu, encoded by k79_106_9 and k79_84_41 and k79_84_42 and k79_84_43.
- ATP [cytosol] + H2O [cytosol] + Met L ala L C8H16N2O3S [extracellular space] => ADP [cytosol] + H+ [cytosol] + Met L ala L C8H16N2O3S [cytosol] + Phosphate [cytosol]. Dipeptide transport via ABC system  met ala, encoded by k79_106_9 and k79_84_41 and k79_84_42 and k79_84_43.
- ATP [cytosol] + Gly asp L [extracellular space] + H2O [cytosol] => ADP [cytosol] + Gly asp L [cytosol] + H+ [cytosol] + Phosphate [cytosol]. Dipeptide transport via ABC system  gly asp, encoded by k79_106_9 and k79_84_41 and k79_84_42 and k79_84_43.
- ATP [cytosol] + Gly pro L C7H12N2O3 [extracellular space] + H2O [cytosol] => ADP [cytosol] + Gly pro L C7H12N2O3 [cytosol] + H+ [cytosol] + Phosphate [cytosol]. Dipeptide transport via ABC system  gly pro L, encoded by k79_106_9 and k79_84_41 and k79_84_42 and k79_84_43.
- ATP [cytosol] + Cys Gly [extracellular space] + H2O [cytosol] => ADP [cytosol] + Cys Gly [cytosol] + H+ [cytosol] + Phosphate [cytosol]. Dipeptide transport via ABC system  cgly, encoded by k79_106_9 and k79_84_41 and k79_84_42 and k79_84_43.
- Ala L glu L [extracellular space] + ATP [cytosol] + H2O [cytosol] => ADP [cytosol] + Ala L glu L [cytosol] + H+ [cytosol] + Phosphate [cytosol]. Dipeptide transport via ABC system  ala glu, encoded by k79_106_9 and k79_84_41 and k79_84_42 and k79_84_43.
- ATP [cytosol] + Gly asn L [extracellular space] + H2O [cytosol] => ADP [cytosol] + Gly asn L [cytosol] + H+ [cytosol] + Phosphate [cytosol]. Dipeptide transport via ABC system  gly asn, encoded by k79_106_9 and k79_84_41 and k79_84_42 and k79_84_43.
- 5'-deoxyribose [cytosol] => 5'-deoxyribose [extracellular space]. 5-Deoxy-D-ribose transport by diffusion, no gene assigned.
- H+ [extracellular space] + D-Serine [extracellular space] => H+ [cytosol] + D-Serine [cytosol]. D-serine transport via proton symport, encoded by k79_142_1.
- 1-deoxy-D-xylulose [extracellular space] <=> 1-deoxy-D-xylulose [periplasm]. 1-deoxy-d-xyluose transport, no gene assigned.
- ATP [cytosol] + Fe2+ [extracellular space] + H2O [cytosol] => ADP [cytosol] + Fe2+ [cytosol] + H+ [cytosol] + Phosphate [cytosol]. Iron (II) transport via ABC system, encoded by k79_29_1 or k79_32_83 or k79_44_10 or k79_44_11 or k79_44_12 or k79_44_9 or (k79_29_1 and k79_29_2) or (k79_76_22 and k79_76_23) or (k79_76_21 and k79_76_22 and k79_76_23) or (k79_76_21 and k79_76_22 and k79_76_24).
- ATP [cytosol] + Fe(III)dicitrate [extracellular space] + H2O [cytosol] => ADP [cytosol] + 2 Citrate [cytosol] + Iron (Fe3+) [cytosol] + H+ [cytosol] + Phosphate [cytosol]. Iron transport from ferric-dicitrate via ABC system, encoded by k79_76_22 and k79_76_24.
- ATP [cytosol] + Iron (Fe3+) [extracellular space] + H2O [cytosol] => ADP [cytosol] + Iron (Fe3+) [cytosol] + H+ [cytosol] + Phosphate [cytosol]. Iron (III) transport via ABC system (EC 3.6.3.30), encoded by k79_152_24 or k79_152_82 or k79_30_10 or k79_30_11 or k79_30_49 or (k79_152_82 and k79_30_11) or (k79_152_82 and k79_30_49) or (k79_30_10 and k79_30_11) or (k79_30_10 and k79_30_49) or (k79_76_21 and k79_76_22).
- ATP [cytosol] + 2 Citrate [extracellular space] + Iron (Fe3+) [extracellular space] + H2O [cytosol] => ADP [cytosol] + 2 Citrate [cytosol] + Iron (Fe3+) [cytosol] + H+ [cytosol] + Phosphate [cytosol]. Iron  III  dicitrate transport via ABC system, encoded by k79_76_23 or (k79_30_10 and k79_30_11) or (k79_76_22 and k79_76_23).
- Formate [extracellular space] + H+ [extracellular space] => Formate [cytosol] + H+ [cytosol]. Formate transport in via proton symport, encoded by k79_97_6.
- D-Fructose [extracellular space] + Phosphoenolpyruvate [cytosol] => D-Fructose 1-phosphate [cytosol] + Pyruvate [cytosol]. D-fructose transport via PEP:Pyr PTS, encoded by k79_152_98 or k79_61_16 or (k79_109_74 and k79_109_75) or (k79_111_7 and k79_134_150) or (k79_134_149 and k79_134_151) or (k79_134_150 and k79_134_151) or (k79_109_74 and k79_109_75 and k79_134_150) or (k79_109_74 and k79_109_75 and k79_134_151) or (k79_109_74 and k79_109_75 and k79_61_16) or (k79_134_149 and k79_134_150 and k79_134_151) or (k79_109_74 and k79_109_75 and k79_134_149 and k79_134_150 and k79_134_151).
- Fumarate [extracellular space] + H+ [extracellular space] => Fumarate [cytosol] + H+ [cytosol]. Fumarate reversible transport via symport, encoded by k79_32_107.
- D Galactarate [extracellular space] + H+ [extracellular space] => D Galactarate [cytosol] + H+ [cytosol]. Galactarate transport in via proton symport, no gene assigned.
- D-Galactarate [extracellular space] <=> D-Galactarate [cytosol]. D-Galactarate transport (transport mechanism unknown - evidence from biolog data), no gene assigned.
- ATP [cytosol] + Galactomannan(n=4 repeat units mannose, alpha-1,4 man) [extracellular space] + H2O [cytosol] => ADP [cytosol] + Galactomannan(n=4 repeat units mannose, alpha-1,4 man) [cytosol] + H+ [cytosol] + Phosphate [cytosol]. Galactomannan transport via ABC system, encoded by k79_106_11 and k79_109_17 and k79_134_37 and k79_84_41 and k79_84_43.
- ATP [cytosol] + Galactomannan(n=6 repeat units mannose, alpha-1,4 man) [extracellular space] + H2O [cytosol] => ADP [cytosol] + Galactomannan(n=6 repeat units mannose, alpha-1,4 man) [cytosol] + H+ [cytosol] + Phosphate [cytosol]. Galactomannan transport via ABC system, encoded by k79_106_11 and k79_109_17 and k79_134_37 and k79_84_41 and k79_84_43.
- Galactitol [extracellular space] + Phosphoenolpyruvate [cytosol] => Galactitol 1-phosphate [cytosol] + Pyruvate [cytosol]. Galactitol transport via PEP:Pyr PTS, encoded by k79_109_74 and k79_109_75.
- D-Galacturonate [extracellular space] + H+ [extracellular space] => D-Galacturonate [cytosol] + H+ [cytosol]. D-galacturonate transport via proton symport, reversible, encoded by k79_32_43.
- ATP [cytosol] + D-Galactose [extracellular space] + H2O [cytosol] => ADP [cytosol] + D-Galactose [cytosol] + H+ [cytosol] + Phosphate [cytosol]. D-galactose transport via ABC system (EC 3.6.3.17), encoded by k79_27_1 and k79_27_2.
- D-Galactose [extracellular space] + H+ [extracellular space] => D-Galactose [cytosol] + H+ [cytosol]. D galactose transport in via proton symport, encoded by k79_125_38.
- D-Glucosamine [extracellular space] + Phosphoenolpyruvate [cytosol] => D-Glucosamine 6-phosphate [cytosol] + Pyruvate [cytosol]. D-glucosamine transport via PEP:Pyr PTS, encoded by k79_125_23 or k79_30_77 or (k79_109_74 and k79_109_75) or (k79_109_74 and k79_109_75 and k79_109_77).
- ATP [cytosol] + Glucomannan (n=4 repeat units, glc beta-1,4 man) [extracellular space] + H2O [cytosol] => ADP [cytosol] + Glucomannan (n=4 repeat units, glc beta-1,4 man) [cytosol] + H+ [cytosol] + Phosphate [cytosol]. Glucomannan transport via ABC system, encoded by k79_106_11 and k79_109_17 and k79_134_37 and k79_84_41 and k79_84_43.
- ATP [cytosol] + Glucomannan (n=6 repeat units, glc beta-1,4 man) [extracellular space] + H2O [cytosol] => ADP [cytosol] + Glucomannan (n=6 repeat units, glc beta-1,4 man) [cytosol] + H+ [cytosol] + Phosphate [cytosol]. Glucomannan transport via ABC system, encoded by k79_106_11 and k79_109_17 and k79_134_37 and k79_84_41 and k79_84_43.
- D-Gluconate [extracellular space] + H+ [extracellular space] => D-Gluconate [cytosol] + H+ [cytosol]. D-gluconate transport via proton symport, reversible, encoded by k79_141_93.
- D-Glucuronate [extracellular space] + H+ [extracellular space] => D-Glucuronate [cytosol] + H+ [cytosol]. D-glucuronate transport via proton symport, reversible, encoded by k79_32_43.
- ATP [cytosol] + D-Glucose [extracellular space] + H2O [cytosol] => ADP [cytosol] + D-Glucose [cytosol] + H+ [cytosol] + Phosphate [cytosol]. D-glucose transport via ABC system (EC 3.6.3.17), encoded by (k79_125_33 and k79_30_130) or (k79_125_34 and k79_8_3) or (k79_27_1 and k79_27_2) or (k79_125_32 and k79_125_33 and k79_125_34 and k79_8_3).
- D-Glucose [extracellular space] + Phosphoenolpyruvate [cytosol] => D-Glucose 6-phosphate [cytosol] + Pyruvate [cytosol]. D-glucose transport via PEP:Pyr PTS, encoded by k79_30_77 or (k79_109_74 and k79_109_75) or (k79_109_76 and k79_109_77) or (k79_109_74 and k79_109_75 and k79_109_77) or (k79_109_74 and k79_109_75 and k79_134_150) or (k79_109_74 and k79_109_75 and k79_134_151) or (k79_109_74 and k79_109_75 and k79_109_77 and k79_75_74).
- ATP [cytosol] + L-Glutamine [extracellular space] + H2O [cytosol] => ADP [cytosol] + L-Glutamine [cytosol] + H+ [cytosol] + Phosphate [cytosol]. L-glutamine transport via ABC system (EC 3.6.3.21), encoded by k79_122_35 or k79_153_10 or k79_17_20 or k79_54_9 or k79_8_6 or (k79_153_10 and k79_54_9) or (k79_54_9 and k79_8_6) or (k79_54_10 and k79_54_9 and k79_8_5) or (k79_150_17 and k79_150_18 and k79_150_19 and k79_150_20).
- ATP [cytosol] + Beta-1,3/1,4-glucan (Barley, n=6, Glc beta1->3,4 Glc) [extracellular space] + H2O [cytosol] => ADP [cytosol] + Beta-1,3/1,4-glucan (Barley, n=6, Glc beta1->3,4 Glc) [cytosol] + H+ [cytosol] + Phosphate [cytosol]. Glucan transport via ATP transporter, no gene assigned.
- ATP [cytosol] + Beta-1,3/1,4-glucan (Barley, n=4, Glc beta1->3,4 Glc) [extracellular space] + H2O [cytosol] => ADP [cytosol] + Beta-1,3/1,4-glucan (Barley, n=4, Glc beta1->3,4 Glc) [cytosol] + H+ [cytosol] + Phosphate [cytosol]. Glucan transport via ATP transporter, no gene assigned.
- ATP [cytosol] + L-Glutamate [extracellular space] + H2O [cytosol] => ADP [cytosol] + L-Glutamate [cytosol] + H+ [cytosol] + Phosphate [cytosol]. L-glutamate transport via ABC system (EC 3.6.3.21), encoded by k79_122_35 or k79_153_10 or k79_54_9 or k79_8_6 or (k79_54_9 and k79_8_6) or (k79_8_5 and k79_8_6) or (k79_150_20 and k79_153_11 and k79_61_77).
- L-Glutamate [extracellular space] + H+ [extracellular space] => L-Glutamate [cytosol] + H+ [cytosol]. L glutamate transport via proton symport  reversible, encoded by k79_119_55 or k79_32_107.
- L-Glutamate [extracellular space] + Sodium [extracellular space] => L-Glutamate [cytosol] + Sodium [cytosol]. Na+/glutamate symport, encoded by k79_119_55 or k79_32_107.
- ATP [cytosol] + Glycine betaine [extracellular space] + H2O [cytosol] => ADP [cytosol] + Glycine betaine [cytosol] + H+ [cytosol] + Phosphate [cytosol]. Glycine betaine transport via ABC system, encoded by k79_119_83 or k79_30_134 or k79_43_44 or k79_44_89 or (k79_133_3 and k79_30_134).
- ATP [cytosol] + Glycerol 3-phosphate [extracellular space] + H2O [cytosol] => ADP [cytosol] + Glycerol 3-phosphate [cytosol] + H+ [cytosol] + Phosphate [cytosol]. Sn-Glycerol 3-phosphate transport via ABC system (EC 3.6.3.20), encoded by (k79_119_19 and k79_119_20 and k79_134_86) or (k79_119_20 and k79_30_131 and k79_8_3).
- ATP [cytosol] + Glycine [periplasm] + H2O [cytosol] => ADP [cytosol] + Glycine [cytosol] + H+ [cytosol] + Phosphate [cytosol]. Glycine transport via ABC system, encoded by k79_43_31 or (k79_153_11 and k79_8_6).
- ATP [cytosol] + Reduced glutathione [extracellular space] + H2O [cytosol] => ADP [cytosol] + Reduced glutathione [cytosol] + H+ [cytosol] + Phosphate [cytosol]. Glutathione transport, encoded by (k79_109_20 and k79_84_40) or (k79_153_10 and k79_54_9) or (k79_54_9 and k79_8_6) or (k79_109_20 and k79_109_21 and k79_5_3) or (k79_109_21 and k79_5_3 and k79_84_42) or (k79_109_19 and k79_109_20 and k79_109_21 and k79_5_3) or (k79_109_19 and k79_109_21 and k79_5_3 and k79_84_42) or (k79_109_20 and k79_109_21 and k79_5_3 and k79_84_41) or (k79_109_21 and k79_5_3 and k79_84_41 and k79_84_42).
- Hydrogen sulfide [cytosol] <=> Hydrogen sulfide [extracellular space]. H2s transport (diffusion), spontaneous (no gene).
- ATP [cytosol] + H2O [cytosol] + Bicarbonate [extracellular space] => ADP [cytosol] + H+ [cytosol] + Bicarbonate [cytosol] + Phosphate [cytosol]. Bicarbonate transport via ABC, encoded by k79_30_134.
- ATP [cytosol] + H2O [cytosol] + Protoheme [extracellular space] => ADP [cytosol] + H+ [cytosol] + Protoheme [cytosol] + Phosphate [cytosol]. Heme transport via ABC system (EC 3.6.3.41), encoded by k79_30_49 or (k79_76_22 and k79_76_23).
- ATP [cytosol] + H2O [cytosol] + Hexanesulfonate [extracellular space] => ADP [cytosol] + H+ [cytosol] + Hexanesulfonate [cytosol] + Phosphate [cytosol]. Hexanesulfonate transport via ABC system, encoded by k79_44_89.
- Mercury charged 2 [extracellular space] <=> Mercury charged 2 [cytosol]. Mercury transport, encoded by k79_30_90.
- ATP [cytosol] + H2O [cytosol] + L-Histidine [extracellular space] => ADP [cytosol] + H+ [cytosol] + L-Histidine [cytosol] + Phosphate [cytosol]. L-histidine transport via ABC system (EC 3.6.3.21), encoded by k79_122_35 or k79_153_10 or k79_54_9 or k79_8_6.
- 4-Amino-5-hydroxymethyl-2-methylpyrimidine [extracellular space] + ATP [cytosol] + H2O [cytosol] => 4-Amino-5-hydroxymethyl-2-methylpyrimidine [cytosol] + ADP [cytosol] + H+ [cytosol] + Phosphate [cytosol]. Hydroxymethl pyrimidine phosphate ABC transport, encoded by k79_70_2 or (k79_70_1 and k79_70_2).
- H+ [extracellular space] + Hydroquinone [extracellular space] <=> H+ [cytosol] + Hydroquinone [cytosol]. Hydroquinone transport inout via proton symport, no gene assigned.
- Indole 3 acetaldehyde [cytosol] <=> Indole 3 acetaldehyde [extracellular space]. Indoleacetaldehyde transport  extracellular, no gene assigned.
- ATP [cytosol] + H2O [cytosol] + L-Isoleucine [extracellular space] => ADP [cytosol] + H+ [cytosol] + L-Isoleucine [cytosol] + Phosphate [cytosol]. L-isoleucine transport via ABC system, encoded by k79_122_35 or k79_153_10 or k79_54_9 or k79_8_6 or (k79_120_26 and k79_124_33).
- H+ [extracellular space] + L-Isoleucine [extracellular space] => H+ [cytosol] + L-Isoleucine [cytosol]. L isoleucine reversible transport via proton symport, encoded by k79_122_86.
- Myo-Inositol [extracellular space] <=> Myo-Inositol [cytosol]. Myo-Inositol transport (transport mechanism unknown - evidence from biolog data), no gene assigned.
- ATP [cytosol] + H2O [cytosol] + Myo-Inositol [extracellular space] => ADP [cytosol] + H+ [cytosol] + Myo-Inositol [cytosol] + Phosphate [cytosol]. Inositol transport in via ABC transport, encoded by k79_134_87 and k79_30_132.
- H+ [extracellular space] + Inosine [extracellular space] => H+ [cytosol] + Inosine [cytosol]. Inosine transport in via proton symport, encoded by k79_122_58.
- ATP [cytosol] + H2O [cytosol] + Lactose [extracellular space] => ADP [cytosol] + H+ [cytosol] + Lactose [cytosol] + Phosphate [cytosol]. Lactose transport via ABC system (import), encoded by k79_134_36 or (k79_104_39 and k79_104_40) or (k79_125_33 and k79_30_130).
- L-Cysteate [extracellular space] + ATP [cytosol] + H2O [cytosol] => L-Cysteate [cytosol] + ADP [cytosol] + H+ [cytosol] + Phosphate [cytosol]. Cysteate transport via ABC system, encoded by k79_44_89.
- ATP [cytosol] + H2O [cytosol] + L-Leucine [extracellular space] => ADP [cytosol] + H+ [cytosol] + L-Leucine [cytosol] + Phosphate [cytosol]. L-leucine transport via ABC system, encoded by k79_122_35 or k79_153_10 or k79_54_9 or k79_8_6 or (k79_120_26 and k79_124_33).

Subsystem: Transport